AGORA2 Enterococcus faecalis CH188: Purine synthesis
Organism: Enterococcus faecalis CH188
11 reactions and 14 genes.

- N6-(1,2-Dicarboxyethyl)-AMP ⇌ AMP + Fumarate in the cytosol. adenylsuccinate lyase (EC 4.3.2.2), encoded by (WP_002359782.1 or EFNG_RS14830) or (EFNG_RS14830 or WP_002359782.1).
- (S)-2-[5-Amino-1-(5-phospho-D-ribosyl)imidazole-4-carboxamido]succinate ⇌ 5-Amino-1-(5-Phospho-D-ribosyl)imidazole-4-carboxamide + Fumarate in the cytosol. adenylosuccinate lyase (EC 4.3.2.2), encoded by (WP_002359782.1 or EFNG_RS14830) or (EFNG_RS14830 or WP_002359782.1).
- 10-Formyltetrahydrofolate + 5-Amino-1-(5-Phospho-D-ribosyl)imidazole-4-carboxamide ⇌ 5-Formamido-1-(5-phospho-D-ribosyl)imidazole-4-carboxamide + 5,6,7,8-Tetrahydrofolate in the cytosol. Phosphoribosylaminoimidazolecarboxamide Formyltransferase (EC 2.1.2.3), encoded by 565644.5.1335_12.peg.
- H2O + IMP ⇌ 5-Formamido-1-(5-phospho-D-ribosyl)imidazole-4-carboxamide in the cytosol. IMP Cyclohydrolase (EC 2.1.2.3, 3.5.4.10), encoded by 565644.5.1335_12.peg.
- L-glutamine + H2O + 5-Phospho-alpha-D-ribose 1-diphosphate → L-glutamate + Diphosphate + 5-Phospho-beta-D-ribosylamine in the cytosol. Glutamine Phosphoribosyldiphosphate Amidotransferase (EC 2.4.2.14), encoded by 565644.5.1338.peg.
- ATP + Glycine + 5-Phospho-beta-D-ribosylamine → ADP + N1-(5-Phospho-D-ribosyl)glycinamide + H+ + phosphate in the cytosol. phosphoribosylglycinamide synthetase (EC 6.3.4.13), encoded by 565644.5.1334.peg.
- 10-Formyltetrahydrofolate + N1-(5-Phospho-D-ribosyl)glycinamide → N2-Formyl-N1-(5-phospho-D-ribosyl)glycinamide + H+ + 5,6,7,8-Tetrahydrofolate in the cytosol. phosphoribosylglycinamide formyltransferase, irreversible (EC 2.1.2.2), encoded by 565644.5.1336_3.peg.
- ATP + N2-Formyl-N1-(5-phospho-D-ribosyl)glycinamide + L-glutamine + H2O → ADP + 2-(Formamido)-N1-(5-phospho-D-ribosyl)acetamidine + L-glutamate + H+ + phosphate in the cytosol. Phosphoribosylformylglycinamidine Synthase (EC 6.3.5.3), encoded by 565644.5.1339_5.peg or 565644.5.1340_6.peg or 565644.5.1341_7.peg.
- ATP + 2-(Formamido)-N1-(5-phospho-D-ribosyl)acetamidine → ADP + 5-amino-1-(5-phospho-D-ribosyl)imidazole + 2 H+ + phosphate in the cytosol. phosphoribosylaminoimidazole synthase (EC 6.3.3.1), encoded by 565644.5.1337_8.peg.
- 5-amino-1-(5-phospho-D-ribosyl)imidazole + ATP + Bicarbonate → 5-amino-1-(5-phospho-D-ribosyl)imidazole-4-carboxylate + ADP + H+ + phosphate in the cytosol. Phosphoribosylaminoimidazole carboxylase (EC 4.1.1.21), encoded by 565644.5.1343_9.peg or 565644.5.1344_22.peg or 565644.5.1797_15.peg.
- 5-amino-1-(5-phospho-D-ribosyl)imidazole-4-carboxylate + L-aspartate + ATP → (S)-2-[5-Amino-1-(5-phospho-D-ribosyl)imidazole-4-carboxamido]succinate + ADP + H+ + phosphate in the cytosol. phosphoribosylaminoimidazolesuccinocarboxamide synthase (EC 6.3.2.6), encoded by 565644.5.1342_10.peg.

Genes: WP_002359782.1, EFNG_RS14830, 565644.5.1335_12.peg, 565644.5.1343_9.peg, 565644.5.1344_22.peg, 565644.5.1797_15.peg, 565644.5.1336_3.peg, 565644.5.1338.peg, 565644.5.1334.peg, 565644.5.1337_8.peg, 565644.5.1342_10.peg, 565644.5.1339_5.peg, 565644.5.1340_6.peg, 565644.5.1341_7.peg